Pathway: Porphyrin metabolism - Xanthomonas sp. CFBP 8445
KEGG pathway xab00860
Organism: Xanthomonas sp. CFBP 8445 (Prokaryotes > Bacteria > other Gammaproteobacteria > Xanthomonas)
Genes are placed on KEGG's reference pathway by orthology. The organism may not use every step.
Only part of this genome's gene assignments is listed here.
Class: Metabolism > Metabolism of cofactors and vitamins

Porphyrins are a group of chemical compounds with the backbone ring structure consisting of four linked pyrrole units. Metal complexes of porphyrins, as well as those of corrinoids with the one-carbon shorter ring structure, play important biological roles. They include iron-containing heme, magnesium-containing chlorophyll, nickel-containing coenzyme F430 and cobalt-containing cobamide (such as vitamin B12 coenzyme) as shown in this map.

Heme biosynthesis, plants and bacteria, glutamate => heme (module M00121, partly present)
1. L-Glutamate => L-Glutamyl-tRNA(Glu). tRNA(Glu) + L-Glutamate + ATP <=> L-Glutamyl-tRNA(Glu) + Diphosphate + AMP (R05578, EC 6.1.1.17). Catalysed by glutamyl-tRNA synthetase: gltX (NUG21_12895).
2. L-Glutamyl-tRNA(Glu) => (S)-4-Amino-5-oxopentanoate. L-Glutamyl-tRNA(Glu) + NADPH + H+ <=> (S)-4-Amino-5-oxopentanoate + tRNA(Glu) + NADP+ (R04109, EC 1.2.1.70). Catalysed by glutamyl-tRNA reductase: hemA (NUG21_16290).
3. (S)-4-Amino-5-oxopentanoate => 5-Aminolevulinate. Reaction R02272.
4. 5-Aminolevulinate => Porphobilinogen. 2 5-Aminolevulinate <=> Porphobilinogen + 2 H2O (R00036, EC 4.2.1.24). Catalysed by porphobilinogen synthase: hemB (NUG21_01915).
5. Porphobilinogen => Hydroxymethylbilane. 4 Porphobilinogen + H2O <=> Hydroxymethylbilane + 4 Ammonia (R00084, EC 2.5.1.61). Catalysed by hydroxymethylbilane synthase: hemC (NUG21_04030).
6. Hydroxymethylbilane => Uroporphyrinogen III. Reaction R03165.
7. Uroporphyrinogen III => Coproporphyrinogen III. Uroporphyrinogen III <=> Coproporphyrinogen III + 4 CO2 (R03197, EC 4.1.1.37). Catalysed by uroporphyrinogen decarboxylase: hemE (NUG21_06685).
8. Coproporphyrinogen III => Protoporphyrinogen IX. Coproporphyrinogen III + Oxygen <=> Protoporphyrinogen IX + 2 CO2 + 2 H2O (R03220, EC 1.3.3.3). Catalysed by coproporphyrinogen III oxidase: hemF (NUG21_20270). Alternatively: Coproporphyrinogen III + 2 S-Adenosyl-L-methionine <=> Protoporphyrinogen IX + 2 CO2 + 2 L-Methionine + 2 5'-Deoxyadenosine (R06895, EC 1.3.98.3). Catalysed by oxygen-independent coproporphyrinogen III oxidase: hemN (NUG21_11940).
9. Protoporphyrinogen IX => Protoporphyrin. Reaction R03222 or R09489 or R12605.
10. Protoporphyrin => Heme. Reaction R00310.

Siroheme biosynthesis, glutamyl-tRNA => siroheme (module M00846, partly present)
1. L-Glutamyl-tRNA(Glu) => (S)-4-Amino-5-oxopentanoate. Reaction R04109 (hemA), as in step 2 of module M00121.
2. (S)-4-Amino-5-oxopentanoate => 5-Aminolevulinate. Reaction R02272.
3. 5-Aminolevulinate => Porphobilinogen. Reaction R00036 (hemB), as in step 4 of module M00121.
4. Porphobilinogen => Hydroxymethylbilane. Reaction R00084 (hemC), as in step 5 of module M00121.
5. Hydroxymethylbilane => Uroporphyrinogen III. Reaction R03165.
6. Uroporphyrinogen III => Precorrin 2. 2 S-Adenosyl-L-methionine + Uroporphyrinogen III <=> 2 S-Adenosyl-L-homocysteine + Precorrin 2 (R03194, EC 2.1.1.107). Catalysed by uroporphyrin-III C-methyltransferase / precorrin-2 dehydrogenase / sirohydrochlorin ferrochelatase: cobA (NUG21_05490).
7. Precorrin 2 => Sirohydrochlorin. Precorrin 2 + NAD+ <=> Sirohydrochlorin + NADH + H+ (R03947, EC 1.3.1.76). Catalysed by uroporphyrin-III C-methyltransferase / precorrin-2 dehydrogenase / sirohydrochlorin ferrochelatase: cobA.
8. Sirohydrochlorin => Siroheme. Siroheme + 2 H+ <=> Fe2+ + Sirohydrochlorin (R02864, EC 4.99.1.4). Catalysed by uroporphyrin-III C-methyltransferase / precorrin-2 dehydrogenase / sirohydrochlorin ferrochelatase: cobA.

Further reactions
- Uroporphyrinogen I => Coproporphyrinogen I. Uroporphyrinogen I <=> Coproporphyrinogen I + 4 CO2 (R04972, EC 4.1.1.37). Catalysed by uroporphyrinogen decarboxylase: hemE.
- Heme => Heme O. Heme + H2O + trans,trans-Farnesyl diphosphate <=> Heme O + Diphosphate (R07411, EC 2.5.1.141). Catalysed by heme o synthase: cyoE (NUG21_02575).
